Cardiolipin Biosynthesis CL(22:5(4Z,7Z,10Z,13Z,16Z)/20:3(11Z,14Z,17Z)/18:0/18:2(9Z,12Z)) (SMP0249196)

Organism: Homo sapiens
Category: Metabolite Pathway / Metabolic

Description:
Cardiolipin (CL) is an important component of the inner mitochondrial membrane where it constitutes about 20% of the total lipid composition. It is essential for the optimal function of numerous enzymes that are involved in mitochondrial energy metabolism (Wikipedia). Cardiolipin biosynthesis occurs mainly in the mitochondria, but there also exists an alternative synthesis route for CDP-diacylglycerol that takes place in the endoplasmic reticulum. This second route may supplement this pathway. All membrane-localized enzymes are coloured dark green in the image. First, dihydroxyacetone phosphate (or glycerone phosphate) from glycolysis is used by the cytosolic enzyme glycerol-3-phosphate dehydrogenase [NAD(+)] to synthesize sn-glycerol 3-phosphate. Second, the mitochondrial outer membrane enzyme glycerol-3-phosphate acyltransferase esterifies an acyl-group to the sn-1 position of sn-glycerol 3-phosphate to form 1-acyl-sn-glycerol 3-phosphate (lysophosphatidic acid or LPA). Third, the enzyme 1-acyl-sn-glycerol-3-phosphate acyltransferase converts LPA into phosphatidic acid (PA or 1,2-diacyl-sn-glycerol 3-phosphate) by esterifying an acyl-group to the sn-2 position of the glycerol backbone. PA is then transferred to the inner mitochondrial membrane to continue cardiolipin synthesis. Fourth, magnesium-dependent phosphatidate cytidylyltransferase catalyzes the conversion of PA into CDP-diacylglycerol. Fifth, CDP-diacylglycerol--glycerol-3-phosphate 3-phosphatidyltransferase synthesizes phosphatidylglycerophosphate (PGP). Sixth, phosphatidylglycerophosphatase and protein-tyrosine phosphatase dephosphorylates PGP to form phosphatidylglycerol (PG). Last, cardiolipin synthase catalyzes the synthesis of cardiolipin by transferring a phosphatidyl group from a second CDP-diacylglycerol to PG. It requires a divalent metal cation cofactor.

Reactions among these elements:
1. Dihydroxyacetone phosphate + NADH => Glycerol 3-phosphate + NAD; catalysed by Glycerol-3-phosphate dehydrogenase [NAD(+)], cytoplasmic (GPD1)
2. Osbondoyl-CoA + Glycerol 3-phosphate => Coenzyme A + LysoPA(22:5(4Z,7Z,10Z,13Z,16Z)/0:0); catalysed by Glycerol-3-phosphate acyltransferase (GPAM)

Proteins:
Glycerol-3-phosphate dehydrogenase [NAD(+)], cytoplasmic (GPD1, P21695); 1-Acyl-sn-glycerol-3-phosphate acyltransferase epsilon (AGPAT5, Q9NUQ2); Phosphatidate cytidylyltransferase 2 (CDS2, O95674); CDP-diacylglycerol--glycerol-3-phosphate 3-phosphatidyltransferase, mitochondrial (PGS1, Q32NB8); Phosphatidylglycerophosphatase and protein-tyrosine phosphatase 1 (PTPMT1, Q8WUK0); Cardiolipin synthase (CRLS1, Q9UJA2); Glycerol-3-phosphate acyltransferase

Genes in the diagram:
GPAM

Metabolites:
CDP-DG(18:0/18:2(9Z,12Z)); Coenzyme A; Cytidine monophosphate; Cytidine triphosphate; Dihydroxyacetone phosphate; Eicosatrienoyl-CoA; Glycerol 3-phosphate; Hydrogen Ion; LysoPA(22:5(4Z,7Z,10Z,13Z,16Z)/0:0); NAD; NADH; Osbondoyl-CoA; PG(16:0/16:0); Phosphate; Pyrophosphate; Water

References:
PMID 16678169, PMID 21173190, PMID 22409430, PMID 16460752, PMID 24549054, PMID 7772607, PMID 14702039, PMID 17974005